1630135.4 (emmamglass/ProbioticsAndWomensHealth): Phenylalanine, tyrosine and tryptophan biosynthesis
Organism: Dermabacter vaginalis
17 reactions and 21 genes.
The model file names no subsystems; reactions are grouped by the subsystem or pathway that their identifiers have in BiGG, VMH, KEGG or MetaCyc, so a group may be only a fragment of its pathway.
Identifiers like fva:FV113G1_16900 are KEGG genes, often of other species, which seem to stand in for this genome's matching genes.

1. L-Arogenate hydro-lyase (decarboxylating) (rxn19253_c), EC 4.2.1.51, 4.2.1.91
   Pretyrosine + H+ → H2O + CO2 + L-Phenylalanine  (cytosol)
   Genes: fva:FV113G1_16900 or bbay:A4V04_08065 or dva:DAD186_19680

2. ATP:shikimate 3-phosphotransferase (rxn38710_c), EC 2.7.1.71
   Shikimate + ATP ⇌ 3-phosphoshikimate + ADP + H+  (cytosol)
   Genes: dva:DAD186_11540

3. 3-Phosphoshikimate 1-Carboxyvinyltransferase (rxn33166_c), EC 2.5.1.19
   Phosphoenolpyruvate + 3-phosphoshikimate → Phosphate + 5-O--1-Carboxyvinyl-3-phosphoshikimate  (cytosol)
   Genes: dva:DAD186_13770

4. Chorismate Synthase (rxn32460_c), EC 4.2.3.5
   5-O--1-Carboxyvinyl-3-phosphoshikimate → Phosphate + Chorismate  (cytosol)
   Genes: dva:DAD186_11550

5. ANS (rxn38043_c), EC 4.1.3.27
   L-Glutamine + Chorismate → Pyruvate + L-Glutamate + H+ + Anthranilate  (cytosol)
   Genes: sen:SACE_5354 or dva:DAD186_11700 or arh:AHiyo8_10230

6. ANPRT (rxn38274_c), EC 2.4.2.18
   Anthranilate + PRPP → N-5-phosphoribosyl-anthranilate + PPi + H+  (cytosol)
   Genes: daa:AKL17_1428 or dva:DAD186_12220

7. Chorismate Pyruvate-Lyase (Amino-Accepting; Anthranilate-Forming) (rxn32242_c), EC 4.1.3.27
   NH3 + Chorismate → H2O + Pyruvate + H+ + Anthranilate  (cytosol)
   Genes: sen:SACE_5354 or dva:DAD186_11700 or arh:AHiyo8_10230

8. Chorismate Mutase (rxn33299_c), EC 5.4.99.5
   Chorismate → Prephenate  (cytosol)
   Genes: dva:DAD186_17260

9. Prephenate Dehydratase (rxn33346_c), EC 4.2.1.51, 4.2.1.91
   Prephenate + H+ → H2O + CO2 + Phenylpyruvate  (cytosol)
   Genes: fva:FV113G1_16900 or bbay:A4V04_08065 or dva:DAD186_19680

10. Prephenate Dehydrogenase (rxn33078_c), EC 1.3.1.12
   NAD + Prephenate → NADH + CO2 + p-hydroxyphenylpyruvate  (cytosol)
   Genes: dva:DAD186_11280

11. 1-(2-Carboxyphenylamino)-1-deoxy-D-ribulose-5-phosphate (rxn33706_c), EC 4.1.1.48
   1-(2-carboxyphenylamino)-1-deoxyribulose 5-phosphate + H+ → H2O + CO2 + Indoleglycerol phosphate  (cytosol)
   Genes: dva:DAD186_11670

12. (1S,2R)-1-C-(Indol-3-Yl)Glycerol 3-Phosphate D-Glyceraldehyde-3-Phosphate-Lyase (rxn33281_c), EC 4.1.2.8, 4.2.1.20
   Indoleglycerol phosphate ⇌ indol + Glyceraldehyde3-phosphate  (cytosol)
   Genes: dva:DAD186_11660 or dva:DAD186_11650

13. L-Serine hydro-lyase (adding indoleglycerol-phosphate) (rxn30979_c), EC 4.2.1.122, 4.2.1.20
   L-Serine + indol → L-Tryptophan + H2O  (cytosol)
   Genes: dva:DAD186_11660 or dva:DAD186_11650

14. Shikimate 5-Dehydrogenase (rxn27110_c), EC 1.1.1.25, 1.1.1.282
   NADP + Shikimate ⇌ 3-Dehydroshikimate + NADPH + H+  (cytosol)
   Genes: ptp:RCA23_c30470 or dva:DAD186_10670

15. 3-DEHYDROQUINATE-DEHYDRATASE-RXN (rxn30580_c), EC 4.2.1.10
   5-Dehydroquinate ⇌ H2O + 3-Dehydroshikimate  (cytosol)
   Genes: dva:DAD186_11380

16. Dahpsyn-Rxn.N (rxn38069_c), EC 2.5.1.54, 4.1.2.15
   H2O + Phosphoenolpyruvate + D-Erythrose4-phosphate → Phosphate + DAHP  (cytosol)
   Genes: dva:DAD186_12180

17. 3-Dehydroquinate-Synthase-Rxn.D (rxn32559_c), EC 4.2.3.4
   DAHP → 5-Dehydroquinate + Phosphate  (cytosol)
   Genes: dva:DAD186_11530

Genes: dva:DAD186_11660, dva:DAD186_11650, daa:AKL17_1428, dva:DAD186_12220, fva:FV113G1_16900, bbay:A4V04_08065, dva:DAD186_19680, sen:SACE_5354, dva:DAD186_11700, arh:AHiyo8_10230, dva:DAD186_11280, dva:DAD186_11540, dva:DAD186_11530, dva:DAD186_11670, dva:DAD186_11550, dva:DAD186_13770, ptp:RCA23_c30470, dva:DAD186_10670, dva:DAD186_11380, dva:DAD186_17260, dva:DAD186_12180